Transport, Outer Membrane in an organism or community that the file does not name
Subsystem of 4A10 (sirno/niche_expansion_data), a genome-scale metabolic model of an organism or community that the file does not name. It holds 24 reactions and 10 genes.
The model file names no subsystems; reactions are grouped by the subsystem or pathway that their identifiers have in BiGG, VMH, KEGG or MetaCyc, so a group may be only a fragment of its pathway.

1. 1,4-alpha-D-glucan transport via diffusion (extracellular to periplasm) irreversible, EC 2.4.1.161
   1,4-alpha-D-glucan [extracellular space] => 1,4-alpha-D-glucan [periplasm]

2. 3-methylbutanoic acid transport via diffusion (extracellular to periplasm)
   3-Methylbutanoic acid [extracellular space] <=> 3-Methylbutanoic acid [periplasm]
   Genes: SEED_fig_1060_7_peg_898 or SEED_fig_1060_7_peg_991

3. 4-hydroxybenzaldehyde transport via diffusion (extracellular to periplasm)
   4-Hydroxybenzaldehyde [extracellular space] <=> 4-Hydroxybenzaldehyde [periplasm]
   Genes: SEED_fig_1060_7_peg_898 or SEED_fig_1060_7_peg_991

4. 4-Hydroxybenzoate transport (extracellular)
   4-Hydroxybenzoate [extracellular space] <=> 4-Hydroxybenzoate [periplasm]
   Genes: SEED_fig_1060_7_peg_898 or SEED_fig_1060_7_peg_991

5. Arsenate transporter (extracellular to periplasm)
   Arsenate [extracellular space] <=> Arsenate [periplasm]
   Genes: SEED_fig_1060_7_peg_898 or SEED_fig_1060_7_peg_991

6. Butanol transport via diffusion (extracellular to periplasm)
   Butanol [extracellular space] <=> Butanol [periplasm]
   Genes: SEED_fig_1060_7_peg_898 or SEED_fig_1060_7_peg_991

7. Ferric-dicitrate transport via ton system (extracellular)
   Fe(III)dicitrate [extracellular space] + H+ [periplasm] => H+ [cytosol] + Fe(III)dicitrate [periplasm]
   Genes: SEED_fig_1060_7_peg_2136 or (SEED_fig_1060_7_peg_2135 and SEED_fig_1060_7_peg_2136)

8. Guanine transport via diffusion (extracellular to periplasm)
   Guanine [extracellular space] <=> Guanine [periplasm]
   Genes: SEED_fig_1060_7_peg_898 or SEED_fig_1060_7_peg_991

9. Bicarbonate transport via diffusion (extracellular to periplasm)
   Bicarbonate [extracellular space] <=> Bicarbonate [periplasm]

10. 4-hydroxyphenylacetate transport via diffusion (extracellular to periplasm)
   4-Hydroxyphenylacetate [extracellular space] <=> 4-Hydroxyphenylacetate [periplasm]
   Genes: SEED_fig_1060_7_peg_3791

11. L-cysteate transport via ABC system  (extracellular to periplasm)
   L-Cysteate [extracellular space] <=> L-Cysteate [periplasm]
   Genes: SEED_fig_1060_7_peg_898 or SEED_fig_1060_7_peg_991

12. Maltohexaose transport via diffusion (extracellular to periplasm) irreversible
   Maltohexaose [extracellular space] => Maltohexaose [periplasm]

13. MaltoseMaltotriose transport via diffusion (extracellular to periplasm) irreversible
   Maltose [extracellular space] => Maltose [periplasm]

14. Nitrogen exchange, diffusion (extra-organism to periplasm)
   Nitrogen [extracellular space] <=> Nitrogen [periplasm]
   Genes: SEED_fig_1060_7_peg_898 or SEED_fig_1060_7_peg_991

15. Oxalate:Formate antiporter (extracellular to periplasm)
   Oxalate [extracellular space] <=> Oxalate [periplasm]
   Genes: SEED_fig_1060_7_peg_898 or SEED_fig_1060_7_peg_991

16. Protoheme transport irreversible out via diffusion (periplasm to extracellular)
   Protoheme [periplasm] => Protoheme [extracellular space]

17. P Xylt1
   P-methyltoluene [extracellular space] <=> P-methyltoluene [periplasm]

18. Salmochelin S4 Fe III transport via ton system extracellular
   H+ [periplasm] + Salmochelin-S4-Fe-III [extracellular space] => H+ [cytosol] + Salmochelin-S4-Fe-III [periplasm]
   Genes: SEED_fig_1060_7_peg_2136 or (SEED_fig_1060_7_peg_2135 and SEED_fig_1060_7_peg_2136) or (SEED_fig_1060_7_peg_2057 and SEED_fig_1060_7_peg_2135 and SEED_fig_1060_7_peg_2136)

19. Toluene  outer membrane porin transport
   Toluene [extracellular space] <=> Toluene [periplasm]
   Genes: SEED_fig_1060_7_peg_898 or SEED_fig_1060_7_peg_991

20. Vanillate transport via diffusion  extracellular to periplasm
   Vanillate [extracellular space] <=> Vanillate [periplasm]

21. Novobiocin transport via diffusion (extracellular to periplasm)
   Novobiocin [extracellular space] <=> Novobiocin [periplasm]
   Genes: none (spontaneous)

22. Novobiocin transport via TolC system
   H+ [periplasm] + Novobiocin [periplasm] => H+ [cytosol] + Novobiocin [extracellular space]
   Genes: SEED_fig_1060_7_peg_2163 or SEED_fig_1060_7_peg_2599 or (SEED_fig_1060_7_peg_2163 and SEED_fig_1060_7_peg_2164) or (SEED_fig_1060_7_peg_2163 and SEED_fig_1060_7_peg_2599) or (SEED_fig_1060_7_peg_2163 and SEED_fig_1060_7_peg_2780)

23. Rifampin transport via diffusion (extracellular to periplasm)
   Rifampin [extracellular space] <=> Rifampin [periplasm]
   Genes: none (spontaneous)

24. Rifampin transport via TolC system
   H+ [periplasm] + Rifampin [periplasm] => H+ [cytosol] + Rifampin [extracellular space]
   Genes: SEED_fig_1060_7_peg_2163 or SEED_fig_1060_7_peg_2599 or (SEED_fig_1060_7_peg_2163 and SEED_fig_1060_7_peg_2164) or (SEED_fig_1060_7_peg_2163 and SEED_fig_1060_7_peg_2599) or (SEED_fig_1060_7_peg_2163 and SEED_fig_1060_7_peg_2780)